Porphyrin and chlorophyll metabolism in an organism or community that the file does not name
Subsystem of AAA041L13_SEED_model (celawson87/reverseEcology), a genome-scale metabolic model of an organism or community that the file does not name. It holds 3 reactions and 3 genes.
The model file names no subsystems; reactions are grouped by the subsystem or pathway that their identifiers have in BiGG, VMH, KEGG or MetaCyc, so a group may be only a fragment of its pathway.

reaction | equation | compartment | EC | gene rule | PMID
rxn01629_c0: (S)-4-Amino-5-oxopentanoate 4,5-aminomutase | 5-Aminolevulinate ⇌ L-Glutamate1-semialdehyde | cytosol_0 | 5.4.3.8 | kb|g.261700.CDS.1009 | -
rxn06937_c0: L-Glutamate:tRNA(Glu) ligase (AMP-forming) | H+ + ATP + tRNA-Glu + L-Glutamate → AMP + L-Glutamyl-tRNA-Glu + PPi | cytosol_0 | 6.1.1.24 | kb|g.261700.CDS.17 | -
rxn02303_c0: Coproporphyrinogen:oxygen oxidoreductase(decarboxylating) | 2 H+ + CoproporphyrinogenIII + O2 ⇌ 2 H2O + 2 CO2 + ProtoporphyrinogenIX | cytosol_0 | 1.3.3.3 | kb|g.261700.CDS.26 | -

Genes: kb|g.261700.CDS.1009, kb|g.261700.CDS.17, kb|g.261700.CDS.26